One subsystem of Saccharomyces (27410/group-assignment-2021-Group-69420-lycopene-production-in-S.cerevisiae), a genome-scale metabolic model of an organism or community that the file does not name: 17 reactions and 10 genes.
The model file names no subsystems; reactions are grouped by the subsystem or pathway that their identifiers have in BiGG, VMH, KEGG or MetaCyc, so a group may be only a fragment of its pathway.

- Calcium [cytosol] + H+ [periplasm] → H+ [cytosol] + Calcium [periplasm]. Calcium (Ca+2) transport out via proton antiport (periplasm), encoded by NP_010155.1.
- Calcium [cytosol] + Sodium [periplasm] ⇌ Sodium [cytosol] + Calcium [periplasm]. Calcium / sodium antiporter (1:1), encoded by NP_010075.1.
- H+ [cytosol] + 2 Chloride [periplasm] → 2 Chloride [cytosol] + H+ [periplasm]. Chloride transport out via proton antiport (2:1) (periplasm), encoded by NP_012574.1.
- 4 Cu+ + 4 H+ + O2 → 4 Cu2+ + 2 H2O in the periplasm. Cuprous Oxidase (Cu+1) (EC 1.16.3), encoded by NP_010794.3.
- Nitrous oxide [periplasm] ⇌ Nitrous oxide [cytosol]. Nitrious oxide transport (diffusion), spontaneous (no gene).
- Sodium [cytosol] + H+ [periplasm] → H+ [cytosol] + Sodium [periplasm]. Sodium transport out via proton antiport (cytoplasm to periplasm), encoded by NP_012441.1.
- Ammonium [periplasm] ⇌ Ammonium [cytosol]. Ammonia reversible transport (periplasm), spontaneous (no gene).
- H+ [periplasm] + Nitrite [periplasm] ⇌ H+ [cytosol] + Nitrite [cytosol]. Nitrite transport in via proton symport, reversible (periplasm), no gene assigned.
- O2 [periplasm] ⇌ O2 [cytosol]. O2 transport via diffusion (periplasm), spontaneous (no gene).
- ATP [cytosol] + H2O [cytosol] + Co2+ [periplasm] → ADP [cytosol] + Co2+ [cytosol] + H+ [cytosol] + Phosphate [cytosol]. Cobalt II transport via ABC system periplasm I, encoded by NP_116664.1.
- Co2+ [cytosol] + H+ [periplasm] → H+ [cytosol] + Co2+ [periplasm]. Cobalt (Co+2) transport out via proton antiport (periplasm), encoded by NP_010491.4 or NP_013970.1.
- Mn2+ [cytosol] + H+ [periplasm] → H+ [cytosol] + Mn2+ [periplasm]. Manganese (Mn+2) transport out via proton antiport (periplasm), encoded by NP_010491.4 or NP_013970.1.
- ATP [cytosol] + H2O [cytosol] + Mn2+ [periplasm] → ADP [cytosol] + H+ [cytosol] + Mn2+ [cytosol] + Phosphate [cytosol]. Manganese Mn2 transport via ABC system periplasm (EC 3.6.3.35), encoded by NP_015098.1.
- Nickel [cytosol] + H+ [periplasm] → H+ [cytosol] + Nickel [periplasm]. Nickle (Ni+2) transport out via proton antiport (periplasm), encoded by NP_010491.4 or NP_013970.1.
- ATP [cytosol] + H2O [cytosol] + Nickel [periplasm] → ADP [cytosol] + H+ [cytosol] + Nickel [cytosol] + Phosphate [cytosol]. Nickel transport via ABC system (uptake, periplasm) (EC 3.6.3.24), encoded by NP_116664.1.
- Zinc [cytosol] + H+ [periplasm] → H+ [cytosol] + Zinc [periplasm]. Zinc (Zn+2) transport out via proton antiport (periplasm), encoded by NP_010491.4 or NP_013970.1.
- ATP [cytosol] + H2O [cytosol] + Zinc [periplasm] → ADP [cytosol] + H+ [cytosol] + Phosphate [cytosol] + Zinc [cytosol]. Zinc (Zn+2) transport via ABC system (periplasm) (EC 3.6.3.5), encoded by NP_010953.1 or NP_116664.1.

Genes: NP_010155.1, NP_010075.1, NP_012574.1, NP_116664.1, NP_010491.4, NP_013970.1, NP_010794.3, NP_015098.1, NP_012441.1, NP_010953.1

Subsystem: Inorganic Ion Transport and Metabolism